Threonine and Lysine Metabolism in an organism or community that the file does not name
Subsystem of iETEC_1333 (pascalaldo/bigg_models_data), a genome-scale metabolic model of an organism or community that the file does not name. It holds 17 reactions and 17 genes.
The model file names no subsystems; reactions are grouped by the subsystem or pathway that their identifiers have in BiGG, VMH, KEGG or MetaCyc, so a group may be only a fragment of its pathway.

- L-Aspartate + ATP <=> 4-Phospho-L-aspartate + ADP in the cytosol. aspartate kinase (EC 2.7.2.4), encoded by ETEC_0002 or ETEC_4209 or ETEC_4279.
- L-Aspartate 4-semialdehyde + NADP+ + Phosphate <=> 4-Phospho-L-aspartate + H+ + NADPH in the cytosol. aspartate-semialdehyde dehydrogenase (EC 1.2.1.11), encoded by ETEC_3682.
- L-Allo-threonine + NADP+ <=> L-2-Amino-3-oxobutanoate + H+ + NADPH in the cytosol. L-allo-threonine dehydrogenase (EC 1.1.1.381), encoded by ETEC_1609.
- L-2-Amino-3-oxobutanoate + H+ => Aminoacetone + CO2 in the cytosol. L-2-amino-3-oxobutanoate decarboxylation (spontaneous) (EC 1.1.1.381), spontaneous (no gene).
- Aminoacetone + H+ + NADH <=> 1-Aminopropan-2-ol + NAD+ in the cytosol. aminopropanol dehydrogenase reversible (EC 1.1.1.75, 2.3.1.37), encoded by ETEC_4214.
- L-Homoserine + NADP+ <=> L-Aspartate 4-semialdehyde + H+ + NADPH in the cytosol. homoserine dehydrogenase (NADPH) (EC 1.1.1.3), encoded by ETEC_4209 or ETEC_0002.
- L-Aspartate 4-semialdehyde + Pyruvate => 2,3-Dihydrodipicolinate + 2 H2O + H+ in the cytosol. dihydrodipicolinate synthase, encoded by ETEC_2583.
- 2,3-Dihydrodipicolinate + H+ + NADPH => NADP+ + 2,3,4,5-Tetrahydrodipicolinate in the cytosol. dihydrodipicolinate reductase (NADPH) (EC 1.3.1.26), encoded by ETEC_0031.
- H2O + Succinyl-CoA + 2,3,4,5-Tetrahydrodipicolinate => CoA + N-Succinyl-2-L-amino-6-oxoheptanedioate in the cytosol. tetrahydrodipicolinate succinylase (EC 2.3.1.117), encoded by ETEC_0161.
- 2-Oxoglutarate + N-Succinyl-LL-2,6-diaminoheptanedioate <=> L-Glutamate + N-Succinyl-2-L-amino-6-oxoheptanedioate in the cytosol. succinyldiaminopimelate transaminase (EC 2.6.1.17), encoded by ETEC_3610.
- ATP + L-Homoserine => ADP + H+ + O-Phospho-L-homoserine in the cytosol. homoserine kinase (EC 2.7.1.39), encoded by ETEC_0003.
- H2O + O-Phospho-L-homoserine => Phosphate + L-Threonine in the cytosol. threonine synthase (EC 4.2.3.1), encoded by ETEC_0004.
- H2O + L-Threonine O-3-phosphate => Phosphate + L-Threonine in the periplasm. phospho-L-threonine phosphatase (periplasmic) (EC 3.1.3), encoded by ETEC_4365.
- H2O + N-Succinyl-LL-2,6-diaminoheptanedioate => LL-2,6-Diaminoheptanedioate + Succinate in the cytosol. succinyl-diaminopimelate desuccinylase (EC 3.5.1.18), encoded by ETEC_2576.
- LL-2,6-Diaminoheptanedioate <=> meso-2,6-Diaminoheptanedioate in the cytosol. diaminopimelate epimerase (EC 5.1.1.7), encoded by ETEC_4088.
- meso-2,6-Diaminoheptanedioate + H+ => CO2 + L-Lysine in the cytosol. diaminopimelate decarboxylase (EC 4.1.1.20), encoded by ETEC_3025.
- H+ + L-Lysine => 1,5-Diaminopentane + CO2 in the cytosol. lysine decarboxylase (EC 4.1.1.18), encoded by ETEC_0181.